AGORA2 Escherichia coli KTE22: Steroid metabolism
Organism: Escherichia coli KTE22
3 reactions and 6 genes.

1. 3alpha,7alpha,24-trihydroxy-5beta-cholestanoyl-CoA oxidoreductase (NAD) (CE5166OR)
   25(S)-trihydroxycoprostanoyl-CoA + NAD+ <=> 3a,7a-Dihydroxy-5b-24-oxocholestanoyl-CoA + H+ + NADH  (cytosol)
   Genes: WEA_RS05010 or WEA_RS13310

2. 11-Deoxycorticosterone ketol-isomerase (DOCTNKI)
   11-deoxycorticosterone <=> 20-Hydroxy-3-oxopregn-4-en-21-al  (cytosol)
   Genes: WP_000724161.1 or WEA_RS10830

3. Steryl-Sulfatase (STS1), EC 3.1.6.2
   3beta-hydroxyandrost-5-en-17-one 3-sulfate(1-) + H2O => 3beta-hydroxyandrost-5-en-17-one + H+ + sulfate  (cytosol)
   Genes: WEA_RS27120 or WEA_RS0124965
   KEGG R03404; MetaNetX MNXR104605

Genes: WEA_RS05010, WEA_RS13310, WP_000724161.1, WEA_RS10830, WEA_RS27120, WEA_RS0124965